A KEGG organism pathway
Organism: Escherichia coli O157:H7 EDL933 (EHEC) (Prokaryotes > Bacteria > Enterobacteria > Escherichia)
Derived from the reference map by orthology, which does not show that the pathway is active here.

Reaction sequence 1:
1) L-Glutamine => Carbamoyl phosphate. 2 ATP + L-Glutamine + HCO3- + H2O <=> 2 ADP + Orthophosphate + L-Glutamate + Carbamoyl phosphate (R00575, EC 6.3.5.5). Catalysed by carbamoyl-phosphate synthase large subunit: carB (Z0038); carbamoyl-phosphate synthase small subunit: carA (Z0037).
2) Carbamoyl phosphate => N-Carbamoyl-L-aspartate. Carbamoyl phosphate + L-Aspartate <=> Orthophosphate + N-Carbamoyl-L-aspartate (R01397, EC 2.1.3.2). Catalysed by aspartate carbamoyltransferase catalytic subunit: pyrB (Z5856); aspartate carbamoyltransferase regulatory subunit: pyrI (Z5855).
3) N-Carbamoyl-L-aspartate <=> (S)-Dihydroorotate. (S)-Dihydroorotate + H2O <=> N-Carbamoyl-L-aspartate (R01993, EC 3.5.2.3). Catalysed by dihydroorotase: pyrC (Z1699).
4) (S)-Dihydroorotate <=> Orotate. (S)-Dihydroorotate + Quinone <=> Orotate + Hydroquinone (R01868, EC 1.3.5.2). Catalysed by dihydroorotate dehydrogenase: pyrD (Z1294).
5) Orotate + 5-Phospho-alpha-D-ribose 1-diphosphate <=> Orotidine 5'-phosphate. Orotidine 5'-phosphate + Diphosphate <=> Orotate + 5-Phospho-alpha-D-ribose 1-diphosphate (R01870, EC 2.4.2.10). Catalysed by orotate phosphoribosyltransferase: pyrE (Z5066).
6) Orotidine 5'-phosphate => UMP. Orotidine 5'-phosphate <=> UMP + CO2 (R00965, EC 4.1.1.23). Catalysed by orotidine-5'-phosphate decarboxylase: pyrF (Z2525).

Reaction sequence 2:
1) UDP => dUDP. dUDP + Thioredoxin disulfide + H2O <=> Thioredoxin + UDP (R02018, EC 1.17.4.1). Catalysed by ribonucleoside-diphosphate reductase alpha chain: nrdA (Z3489), nrdE (Z3977); ribonucleoside-diphosphate reductase beta chain: nrdB (Z3491), nrdF (Z3978).
2) dUDP <=> dUTP. ATP + dUDP <=> ADP + dUTP (R02331, EC 2.7.4.6). Catalysed by nucleoside-diphosphate kinase: ndk (Z3781).
3) dUTP => dUMP. dUTP + H2O <=> dUMP + Diphosphate (R02100, EC 3.6.1.23). Catalysed by dUTP diphosphatase: dut (Z5064).
4) dUMP => dTMP. dUMP + 5,10-Methylenetetrahydrofolate <=> Dihydrofolate + dTMP (R02101, EC 2.1.1.45). Catalysed by thymidylate synthase: thyA (Z4144).
5) dTMP => dTDP. ATP + dTMP <=> ADP + dTDP (R02094, EC 2.7.4.9). Catalysed by dTMP kinase: tmk (Z1737).
6) dTDP <=> dTTP. ATP + dTDP <=> ADP + dTTP (R02093, EC 2.7.4.6). Catalysed by nucleoside-diphosphate kinase: ndk.

Reaction sequence 3:
1) UMP <=> UDP. ATP + UMP <=> ADP + UDP (R00158, EC 2.7.4.22). Catalysed by uridylate kinase: pyrH (Z0182).
2) UDP <=> UTP. ATP + UDP <=> ADP + UTP (R00156, EC 2.7.4.6). Catalysed by nucleoside-diphosphate kinase: ndk.
3) UTP => CTP. ATP + UTP + Ammonia <=> ADP + Orthophosphate + CTP (R00571, EC 6.3.4.2). Catalysed by CTP synthase: pyrG (Z4095). Alternatively: ATP + UTP + L-Glutamine + H2O <=> ADP + Orthophosphate + CTP + L-Glutamate (R00573, EC 6.3.4.2). Catalysed by CTP synthase: pyrG.
4) CTP <=> CDP. ATP + CDP <=> ADP + CTP (R00570, EC 2.7.4.6). Catalysed by nucleoside-diphosphate kinase: ndk.

Reaction sequence 4:
1) Uracil => (Z)-3-Ureidoacrylate peracid. Uracil + Reduced FMN + Oxygen <=> (Z)-3-Ureidoacrylate peracid + FMN (R09936, EC 1.14.99.46). Catalysed by pyrimidine oxygenase: Z1511; flavin reductase: Z1506.
2) (Z)-3-Ureidoacrylate peracid => (Z)-3-Peroxyaminoacrylate. (Z)-3-Ureidoacrylate peracid + H2O <=> (Z)-3-Peroxyaminoacrylate + Carbamate (R09947, EC 3.5.1.110). Catalysed by ureidoacrylate peracid hydrolase: Z1510.
3) (Z)-3-Peroxyaminoacrylate <=> Aminoacrylate (R09982). Catalysed by aminoacrylate peracid reductase: Z1509.
4) Aminoacrylate => 3-Oxopropanoate. Aminoacrylate + H2O <=> 3-Oxopropanoate + Ammonia (R09983, EC 3.5.1.-). Catalysed by aminoacrylate hydrolase: Z1508.
5) 3-Oxopropanoate => 3-Hydroxypropanoate. 3-Hydroxypropanoate + NADP+ <=> 3-Oxopropanoate + NADPH + H+ (R09289, EC 1.1.1.-). Catalysed by 3-hydroxypropanoate dehydrogenase: Z1507; 3-hydroxy acid dehydrogenase / malonic semialdehyde reductase: ydfG (Z2158).

Reaction sequence 5:
1) ADP => dADP. dADP + Thioredoxin disulfide + H2O <=> Thioredoxin + ADP (R02017, EC 1.17.4.1). Catalysed by ribonucleoside-diphosphate reductase alpha chain: nrdA, nrdE; ribonucleoside-diphosphate reductase beta chain: nrdB, nrdF.
2) dADP => dATP. ATP + dADP <=> ADP + dATP (R01137, EC 2.7.4.6). Catalysed by nucleoside-diphosphate kinase: ndk.
3) New starting compound: GDP => dGDP. dGDP + Thioredoxin disulfide + H2O <=> GDP + Thioredoxin (R02019, EC 1.17.4.1). Catalysed by ribonucleoside-diphosphate reductase alpha chain: nrdA, nrdE; ribonucleoside-diphosphate reductase beta chain: nrdB, nrdF.
4) dGDP => dGTP. ATP + dGDP <=> ADP + dGTP (R01857, EC 2.7.4.6). Catalysed by nucleoside-diphosphate kinase: ndk.
5) New starting compound: CDP => dCDP. dCDP + Thioredoxin disulfide + H2O <=> Thioredoxin + CDP (R02024, EC 1.17.4.1). Catalysed by ribonucleoside-diphosphate reductase alpha chain: nrdA, nrdE; ribonucleoside-diphosphate reductase beta chain: nrdB, nrdF.
6) dCDP <=> dCTP. ATP + dCDP <=> ADP + dCTP (R02326, EC 2.7.4.6). Catalysed by nucleoside-diphosphate kinase: ndk.
7) New starting compound: UDP => dUDP. Reaction R02018 (nrdA, nrdE, nrdB, nrdF), as in step 1 of reaction sequence 2.
8) dUDP <=> dUTP. Reaction R02331 (ndk), as in step 2 of reaction sequence 2.

Reaction sequence 6 (genes listed for only part of it):
1) Uracil <=> 5,6-Dihydrouracil. 5,6-Dihydrouracil + NAD+ <=> Uracil + NADH + H+ (R00977, EC 1.3.1.1). Catalysed by dihydropyrimidine dehydrogenase (NAD+) subunit PreT: Z3401; dihydropyrimidine dehydrogenase (NAD+) subunit PreA: yeiA (Z3402).
2) 5,6-Dihydrouracil <=> 3-Ureidopropionate. 5,6-Dihydrouracil + H2O <=> 3-Ureidopropionate (R02269, EC 3.5.2.2). Catalysed by dihydropyrimidinase: Z4212.
3) 3-Ureidopropionate => beta-Alanine. Reaction R00905. No gene is listed for this step.
4) New starting compound: Thymine <=> (R)-5,6-Dihydrothymine. (R)-5,6-Dihydrothymine + NAD+ <=> Thymine + NADH + H+ (R11026, EC 1.3.1.1). Catalysed by dihydropyrimidine dehydrogenase (NAD+) subunit PreT: Z3401; dihydropyrimidine dehydrogenase (NAD+) subunit PreA: yeiA.
5) (R)-5,6-Dihydrothymine <=> (R)-3-Ureidoisobutyrate. (R)-5,6-Dihydrothymine + H2O <=> (R)-3-Ureidoisobutyrate (R03055, EC 3.5.2.2). Catalysed by dihydropyrimidinase: Z4212.
6) (R)-3-Ureidoisobutyrate => (R)-3-Amino-2-methylpropanoate. Reaction R04666. No gene is listed for this step.

Further reactions:
* Uracil => UMP. UMP + Diphosphate <=> Uracil + 5-Phospho-alpha-D-ribose 1-diphosphate (R00966, EC 2.4.2.9). Catalysed by uracil phosphoribosyltransferase: upp (Z3761).
* UMP => Uridine. UMP + H2O <=> Uridine + Orthophosphate (R00963, EC 3.1.3.5, 3.1.3.-). Catalysed by 5'-nucleotidase: nagD (Z0822); 5'/3'-nucleotidase: surE (Z4052); pyrimidine 5'-nucleotidase: yjjG (Z5975); 5'-nucleotidase / UDP-sugar diphosphatase: ushA (Z0599).
* Uridine => UMP. ATP + Uridine <=> ADP + UMP (R00964, EC 2.7.1.48). Catalysed by uridine kinase: udk (Z3234).
* Uracil <=> Pseudouridine 5'-phosphate. Uracil + D-Ribose 5-phosphate <=> Pseudouridine 5'-phosphate + H2O (R01055, EC 4.2.1.70). Catalysed by pseudouridylate synthase: yeiN (Z3422).
* UMP => Uracil. UMP + H2O <=> Uracil + D-Ribose 5-phosphate (R12955, EC 3.2.2.10). Catalysed by pyrimidine/purine-5'-nucleotide nucleosidase: ygdH (Z4112).
* Uridine => UMP. UTP + Uridine <=> UDP + UMP (R00967). Catalysed by uridine kinase: udk.
* Uridine => UMP. GTP + Uridine <=> GDP + UMP (R00968, EC 2.7.1.48). Catalysed by uridine kinase: udk.
* Uridine => UMP. ITP + Uridine <=> IDP + UMP (R00970). Catalysed by uridine kinase: udk.
* Uridine => Uracil. Uridine + H2O <=> Uracil + D-Ribose (R01080, EC 3.2.2.8). Catalysed by pyrimidine-specific ribonucleoside hydrolase: ybeK (Z0801); ribosylpyrimidine nucleosidase: yeiK (Z3419); non-specific riboncleoside hydrolase: yaaF (Z0035).
* Uridine <=> Uracil. Uridine + Orthophosphate <=> Uracil + alpha-D-Ribose 1-phosphate (R01876, EC 2.4.2.2, 2.4.2.3). Catalysed by uridine phosphorylase: udp (Z5353); purine/pyrimidine-nucleoside phosphorylase: yaiE (Z0487).
* Uridine => UMP. dGTP + Uridine <=> dGDP + UMP (R01880). Catalysed by uridine kinase: udk.
* Uridine => UMP. dTTP + Uridine <=> dTDP + UMP (R02097). Catalysed by uridine kinase: udk.
* Uridine => UMP. dCTP + Uridine <=> dCDP + UMP (R02327). Catalysed by uridine kinase: udk.
* Uridine => UMP. dUTP + Uridine <=> dUDP + UMP (R02332). Catalysed by uridine kinase: udk.
* dUMP => dUDP. ATP + dUMP <=> ADP + dUDP (R02098, EC 2.7.4.9). Catalysed by dTMP kinase: tmk.
* dUMP => Deoxyuridine. dUMP + H2O <=> Deoxyuridine + Orthophosphate (R02102, EC 3.1.3.5, 3.1.3.89, 3.1.3.-). Catalysed by 5'-nucleotidase: nagD; 5'/3'-nucleotidase: surE; 5'-deoxynucleotidase: Z3552; pyrimidine 5'-nucleotidase: yjjG; 5'-nucleotidase / UDP-sugar diphosphatase: ushA.
* Deoxyuridine => dUMP. ATP + Deoxyuridine <=> ADP + dUMP (R02099, EC 2.7.1.21). Catalysed by thymidine kinase: tdk (Z2015).
* Deoxyuridine <=> Uracil. Deoxyuridine + Orthophosphate <=> Uracil + 2-Deoxy-D-ribose 1-phosphate (R02484, EC 2.4.2.3, 2.4.2.4). Catalysed by uridine phosphorylase: udp; thymidine phosphorylase: deoA (Z5984).
* dTMP => Thymidine. dTMP + H2O <=> Thymidine + Orthophosphate (R01569, EC 3.1.3.5, 3.1.3.89, 3.1.3.-). Catalysed by 5'-nucleotidase: nagD; 5'/3'-nucleotidase: surE; 5'-deoxynucleotidase: Z3552; pyrimidine 5'-nucleotidase: yjjG; 5'-nucleotidase / UDP-sugar diphosphatase: ushA.
* Thymidine => dTMP. ATP + Thymidine <=> ADP + dTMP (R01567, EC 2.7.1.21). Catalysed by thymidine kinase: tdk.
* dTMP => Thymine. dTMP + H2O <=> Thymine + 2-Deoxy-D-ribose 1-phosphate (R12956, EC 3.2.2.10). Catalysed by pyrimidine/purine-5'-nucleotide nucleosidase: ygdH.
* Thymidine <=> Thymine + 2-Deoxy-D-ribose 1-phosphate. Thymidine + Orthophosphate <=> Thymine + 2-Deoxy-D-ribose 1-phosphate (R01570, EC 2.4.2.2, 2.4.2.4). Catalysed by thymidine phosphorylase: deoA; purine/pyrimidine-nucleoside phosphorylase: yaiE.
* dTTP => dTMP. dTTP + H2O <=> dTMP + Diphosphate (R11323, EC 3.6.1.9, 3.6.1.-). Catalysed by nucleoside triphosphate diphosphatase: mazG (Z4096); nucleoside triphosphate pyrophosphatase: yhdE (Z4606).
* Ureidoacrylate => Aminoacrylate + Carbamate. Ureidoacrylate + H2O <=> Aminoacrylate + Carbamate (R09980, EC 3.5.1.110). Catalysed by ureidoacrylate peracid hydrolase: Z1510.
* UTP => UMP. UTP + H2O <=> UMP + Diphosphate (R00662, EC 3.6.1.9, 3.6.1.-). Catalysed by nucleoside triphosphate diphosphatase: mazG; nucleoside triphosphate pyrophosphatase: yhdE; UTP pyrophosphatase: ygjP (Z4438).
* UTP => dUTP. UTP + Formate <=> dUTP + CO2 + H2O (R11635, EC 1.1.98.6). Catalysed by ribonucleoside-triphosphate reductase (formate): nrdD (Z5848).
* CTP => CMP. CTP + H2O <=> CMP + Diphosphate (R00515, EC 3.6.1.65, 3.6.1.9, 3.6.1.-). Catalysed by nucleoside triphosphate diphosphatase: mazG; nucleoside triphosphate pyrophosphatase: yhdE; (d)CTP diphosphatase: Z2791.
* CMP => Cytosine. CMP + H2O <=> Cytosine + D-Ribose 5-phosphate (R00510, EC 3.2.2.10). Catalysed by pyrimidine/purine-5'-nucleotide nucleosidase: ygdH.
* Cytosine => Uracil. Cytosine + H2O <=> Uracil + Ammonia (R00974, EC 3.5.4.1). Catalysed by cytosine/creatinine deaminase: codA (Z0433).
* Cytosine <=> Cytidine. Cytidine + Orthophosphate <=> Cytosine + alpha-D-Ribose 1-phosphate (R02296, EC 2.4.2.2). Catalysed by purine/pyrimidine-nucleoside phosphorylase: yaiE.
* Cytidine => CMP. ATP + Cytidine <=> ADP + CMP (R00513, EC 2.7.1.48). Catalysed by uridine kinase: udk.
* CMP => Cytidine. CMP + H2O <=> Cytidine + Orthophosphate (R00511, EC 3.1.3.5, 3.1.3.-). Catalysed by 5'-nucleotidase: nagD; 5'/3'-nucleotidase: surE; pyrimidine 5'-nucleotidase: yjjG; 5'-nucleotidase / UDP-sugar diphosphatase: ushA.
* Cytidine => CMP. UTP + Cytidine <=> UDP + CMP (R00516). Catalysed by uridine kinase: udk.
* CMP <=> CDP. ATP + CMP <=> ADP + CDP (R00512, EC 2.7.4.25). Catalysed by CMP/dCMP kinase: cmk (Z1256).
* dCTP => dCMP. dCTP + H2O <=> dCMP + Diphosphate (R01668, EC 3.6.1.65). Catalysed by (d)CTP diphosphatase: Z2791.
* dCMP => Deoxycytidine. dCMP + H2O <=> Deoxycytidine + Orthophosphate (R01664, EC 3.1.3.5, 3.1.3.89, 3.1.3.-). Catalysed by 5'-nucleotidase: nagD; 5'/3'-nucleotidase: surE; 5'-deoxynucleotidase: Z3552; pyrimidine 5'-nucleotidase: yjjG; 5'-nucleotidase / UDP-sugar diphosphatase: ushA.
* dCMP <=> dCDP. ATP + dCMP <=> ADP + dCDP (R01665, EC 2.7.4.25). Catalysed by CMP/dCMP kinase: cmk.
* 2'-Deoxy-5-hydroxymethylcytidine-5'-diphosphate => 2'-Deoxy-5-hydroxymethylcytidine-5'-triphosphate. 2'-Deoxy-5-hydroxymethylcytidine-5'-diphosphate + ATP <=> 2'-Deoxy-5-hydroxymethylcytidine-5'-triphosphate + ADP (R00139, EC 2.7.4.6). Catalysed by nucleoside-diphosphate kinase: ndk.
* Deoxycytidine => Deoxyuridine. Deoxycytidine + H2O <=> Deoxyuridine + Ammonia (R02485, EC 3.5.4.5). Catalysed by cytidine deaminase: cdd (Z3398).
* dCTP => dUTP. dCTP + H2O <=> dUTP + Ammonia (R02325, EC 3.5.4.13). Catalysed by dCTP deaminase: dcd (Z3233).
* Cytidine => CMP. GTP + Cytidine <=> GDP + CMP (R00517, EC 2.7.1.48). Catalysed by uridine kinase: udk.
* Cytidine => CMP. dATP + Cytidine <=> dADP + CMP (R01548). Catalysed by uridine kinase: udk.
* Cytidine => Uridine. Cytidine + H2O <=> Uridine + Ammonia (R01878, EC 3.5.4.5). Catalysed by cytidine deaminase: cdd.
* Cytidine => CMP. dGTP + Cytidine <=> dGDP + CMP (R02091). Catalysed by uridine kinase: udk.
* Cytidine => Cytosine. Cytidine + H2O <=> Cytosine + D-Ribose (R02137, EC 3.2.2.8). Catalysed by pyrimidine-specific ribonucleoside hydrolase: ybeK; ribosylpyrimidine nucleosidase: yeiK; non-specific riboncleoside hydrolase: yaaF.
* Cytidine => CMP. dCTP + Cytidine <=> dCDP + CMP (R02371). Catalysed by uridine kinase: udk.
* Cytidine => CMP. dUTP + Cytidine <=> dUDP + CMP (R02372). Catalysed by uridine kinase: udk.
* CTP => dCTP. CTP + Formate <=> dCTP + CO2 + H2O (R11636, EC 1.1.98.6). Catalysed by ribonucleoside-triphosphate reductase (formate): nrdD.
* 5-Methylcytosine => Thymine. 5-Methylcytosine + H2O <=> Thymine + Ammonia (R01411, EC 3.5.4.1). Catalysed by cytosine/creatinine deaminase: codA.
* Pseudouridine => Pseudouridine 5'-phosphate. ATP + Pseudouridine <=> ADP + Pseudouridine 5'-phosphate (R03315, EC 2.7.1.83). Catalysed by pseudouridine kinase: yeiC (Z3423).
* 2',3'-Cyclic UMP => 3'-UMP. 2',3'-Cyclic UMP + H2O <=> 3'-UMP (R03538, EC 3.1.4.16). Catalysed by 2',3'-cyclic-nucleotide 2'-phosphodiesterase / 3'-nucleotidase: cpdB (Z5824).
* 3'-UMP => Uridine. 3'-UMP + H2O <=> Uridine + Orthophosphate (R01877, EC 3.1.3.6). Catalysed by 2',3'-cyclic-nucleotide 2'-phosphodiesterase / 3'-nucleotidase: cpdB; 5'/3'-nucleotidase: surE.
* 2',3'-Cyclic CMP => 3'-CMP. 2',3'-Cyclic CMP + H2O <=> 3'-CMP (R03929, EC 3.1.4.16). Catalysed by 2',3'-cyclic-nucleotide 2'-phosphodiesterase / 3'-nucleotidase: cpdB.
* 3'-CMP => Cytidine. 3'-CMP + H2O <=> Cytidine + Orthophosphate (R02370, EC 3.1.3.6). Catalysed by 2',3'-cyclic-nucleotide 2'-phosphodiesterase / 3'-nucleotidase: cpdB; 5'/3'-nucleotidase: surE.

Compounds on the reference map, across all species:
UDP; DNA; RNA; CMP; CTP; L-Glutamine; UTP; Urea; beta-Alanine; UMP; Uracil; CDP; 5-Phospho-alpha-D-ribose 1-diphosphate; Carbamoyl phosphate; Thymine; Thymidine; 3-Oxopropanoate; dCMP; Orotate; Uridine; (S)-Dihydroorotate; dTDP; dTMP; dUMP; Cytosine; Malonate; 5,6-Dihydrouracil; N-Carbamoyl-L-aspartate; dCTP; dTTP; dUTP; Cytidine; Deoxyuridine; 2-Deoxy-D-ribose 1-phosphate; dCDP; Barbiturate; Deoxycytidine; 3',5'-Cyclic CMP; 3-Hydroxypropanoate; Orotidine 5'-phosphate; Pseudouridine 5'-phosphate; (R)-3-Amino-2-methylpropanoate; dUDP; 3'-UMP; Carbamate; Pseudouridine; Methylmalonate; 2',3'-Cyclic CMP; 2',3'-Cyclic UMP; 5-Methylcytosine; 3-Ureidopropionate; 5-Hydroxymethyldeoxycytidylate; 5-Methylbarbiturate; 3'-CMP; P1,P4-Bis(5'-uridyl) tetraphosphate; 2'-Deoxy-5-hydroxymethylcytidine-5'-diphosphate; 2'-Deoxy-5-hydroxymethylcytidine-5'-triphosphate; 3-Oxo-3-ureidopropanoate; (Z)-3-Ureidoacrylate peracid; (Z)-3-Peroxyaminoacrylate; Aminoacrylate; Ureidoacrylate; 3-Oxo-3-ureidoisobutyrate; (R)-5,6-Dihydrothymine; (R)-3-Ureidoisobutyrate; 3',5'-Cyclic UMP

The pathway described above: Pyrimidine metabolism - Escherichia coli O157:H7 EDL933 (EHEC)
KEGG pathway ece00240
Class: Metabolism > Nucleotide metabolism

Modules complete in this genome:
* De novo pyrimidine biosynthesis, glutamine (+ PRPP) => UMP (M00051)
* Pyrimidine ribonucleotide biosynthesis, UMP => UDP/UTP,CDP/CTP (M00052)
* Deoxyribonucleotide biosynthesis, ADP/GDP/CDP/UDP => dATP/dGTP/dCTP/dUTP (M00053)
* Pyrimidine deoxyribonucleotide biosynthesis, UDP => dTTP (M00938)
* Pyrimidine degradation, uracil => 3-hydroxypropanoate (M00939)

Related pathways:
* Pentose phosphate pathway; Arginine biosynthesis; Alanine, aspartate and glutamate metabolism; Valine, leucine and isoleucine degradation; beta-Alanine metabolism
